Cell wall biosynthesis in an organism or community that the file does not name
Subsystem of Aliivibrio_sp_A31_bc75_testmultiplegenomes (TheMEMOLab/SalmonMicrobialGenomeAtlas_SMGA), a genome-scale metabolic model of an organism or community that the file does not name. It holds 41 reactions and 24 genes.

1. N-Acetyl-D-glucosamine(anhydrous)N-Acetylmuramyl-tripeptide amidase (AGM3PA)
   N-Acetyl-D-glucosamine(anhydrous)N-Acetylmuramyl-tripeptide + H2O -> L-alanine-D-glutamate-meso-2,6-diaminoheptanedioate + N-Acetyl-D-glucosamine(anhydrous)N-Acetylmuramic acid  (cytosol)
   Genes: Aliivibrio_sp._A31_bc75__testmultiplegenomes.RAST.CDS.1486 or Aliivibrio_sp._A31_bc75__testmultiplegenomes.RAST.CDS.2130

2. apolipoprotein N-acyltransferase (phosphatidylethanolamine, periplasm) (ALPATE160)
   applipoprotein + phosphatidylethanolamine (dihexadecanoyl, n-C16:0) <-> 2-Acyl-sn-glycero-3-phosphoethanolamine (n-C16:0) + H+ + Lipoprotein  (cytosol)
   Genes: Aliivibrio_sp._A31_bc75__testmultiplegenomes.RAST.CDS.1116

3. apolipoprotein N-acyltransferase (phosphatidylglycerol, periplasm) (ALPATG160)
   applipoprotein + Phosphatidylglycerol (dihexadecanoyl, n-C16:0) <-> 2-Acyl-sn-glycero-3-phosphoglycerol (n-C16:0) + H+ + Lipoprotein  (cytosol)
   Genes: Aliivibrio_sp._A31_bc75__testmultiplegenomes.RAST.CDS.1116

4. anhydrous-N-Acetylmuramyl-tripeptide amidase (AM3PA)
   1,6-anhydrous-N-Acetylmuramyl-tripeptide + H2O -> L-alanine-D-glutamate-meso-2,6-diaminoheptanedioate + 1,6-anhydrous-N-Acetylmuramate  (cytosol)
   Genes: Aliivibrio_sp._A31_bc75__testmultiplegenomes.RAST.CDS.1486 or Aliivibrio_sp._A31_bc75__testmultiplegenomes.RAST.CDS.2130

5. 1,6-anhydrous-N-Acetylmuramate kinase (ANHMK)
   1,6-anhydrous-N-Acetylmuramate + ATP + H2O -> N-acetylmuramate 6-phosphate + ADP + H+  (cytosol)
   Genes: Aliivibrio_sp._A31_bc75__testmultiplegenomes.RAST.CDS.3552

6. N-acetylmuramate 6-phosphate hydrolase (ACM6PH), EC 4.2.1.126
   N-acetylmuramate 6-phosphate + H2O -> N-acetyl-D-glucosamine 6-phosphate(2-) + D-lactate  (cytosol)
   Genes: Aliivibrio_sp._A31_bc75__testmultiplegenomes.RAST.CDS.738

7. anhydrous-N-Acetylmuramyl-tetrapeptide amidase (AM4PA)
   1,6-anhydrous-N-Acetylmuramyl-tetrapeptide + H2O -> L-alanine-D-glutamate-meso-2,6-diaminoheptanedioate-D-alanine + 1,6-anhydrous-N-Acetylmuramate  (cytosol)
   Genes: Aliivibrio_sp._A31_bc75__testmultiplegenomes.RAST.CDS.1486 or Aliivibrio_sp._A31_bc75__testmultiplegenomes.RAST.CDS.2130

8. UDP-N-acetylmuramate:L-alanyl-gamma-D-glutamyl-meso-diaminopimelate-D-alanine ligase (UM4PL)
   L-alanine-D-glutamate-meso-2,6-diaminoheptanedioate-D-alanine + ATP + UDP-N-acetylmuramate -> ADP + H+ + phosphate + UDP-N-acetylmuramoyl-L-alanyl-D-gamma-glutamyl-meso-2,6-diaminopimelate-D-alanine  (cytosol)
   Genes: Aliivibrio_sp._A31_bc75__testmultiplegenomes.RAST.CDS.1632

9. glucosamine-1-phosphate N-acetyltransferase (G1PACT), EC 2.3.1.157, 2.3.1.4
   Acetyl-CoA + D-Glucosamine 1-phosphate -> N-Acetyl-D-glucosamine 1-phosphate + CoA + H+  (cytosol)
   Genes: Aliivibrio_sp._A31_bc75__testmultiplegenomes.RAST.CDS.1893 and Aliivibrio_sp._A31_bc75__testmultiplegenomes.RAST.CDS.1893

10. glutamine synthetase (uaaAgld) (GLNSP1), EC 6.3.1.2
   ATP + Ammonium + Undecaprenyl-diphospho-N-acetylmuramoyl-(N-acetylglucosamine)-L-alanyl-D-glutamyl-L-lysyl-D-alanyl-D-alanine -> ADP + H+ + phosphate + Undecaprenyl-diphospho-N-acetylmuramoyl-(N-acetylglucosamine)-L-alanyl-D-glutaminyl-L-lysyl-D-alanyl-D-alanine  (cytosol)
   Genes: Aliivibrio_sp._A31_bc75__testmultiplegenomes.RAST.CDS.1790

11. Hexadecanoyl(palmitoyl)-glycerol-3-phosphate O-acyltransferase (HDG3PACT)
   Glycerol 3-phosphate + fa6coa,Iso-C16:0 CoA Isohexadecanoyl-CoA <-> 1-hexadecanoyl-sn-glycerol 3-phosphate + CoA  (cytosol)
   Genes: Aliivibrio_sp._A31_bc75__testmultiplegenomes.RAST.CDS.2011

12. murein D,D-carboxypeptidase (murein5px4p) (periplasm) (MDDCP1)
   H2O + two disacharide linked murein units, pentapeptide crosslinked tetrapeptide (A2pm->D-ala) (middle of chain) <-> D-alanine + two disacharide linked murein units, tetrapeptide corsslinked tetrapeptide (A2pm->D-ala) (middle of chain)  (cytosol)
   Genes: Aliivibrio_sp._A31_bc75__testmultiplegenomes.RAST.CDS.1414 or Aliivibrio_sp._A31_bc75__testmultiplegenomes.RAST.CDS.1126

13. murein D,D-carboxypeptidase (murein5p4p) (periplasm) (MDDCP4)
   H2O + two linked disacharide pentapeptide and tetrapeptide murein units (uncrosslinked, middle of chain) <-> D-alanine + two linked disacharide tetrapeptide murein units (uncrosslinked, middle of chain)  (cytosol)
   Genes: Aliivibrio_sp._A31_bc75__testmultiplegenomes.RAST.CDS.1414 or Aliivibrio_sp._A31_bc75__testmultiplegenomes.RAST.CDS.1126

14. murein D,D-endopeptidase (murein4px4px4p) (periplasm) (MDDEP4)
   H2O + three disacharide linked murein units (tetrapeptide crosslinked tetrapeptide (A2pm->D-ala) & tetrapeptide corsslinked tetrapepti... <Preview truncated at 128 characters> <-> three disacharide linked murein units (tetrapeptide crosslinked tetrapeptide (A2pm->D-ala), one uncrosslinked tetrapaptide) (mid... <Preview truncated at 128 characters>  (cytosol)
   Genes: Aliivibrio_sp._A31_bc75__testmultiplegenomes.RAST.CDS.1414 or Aliivibrio_sp._A31_bc75__testmultiplegenomes.RAST.CDS.1126

15. phosphoglucosamine mutase (PGAMT), EC 5.4.2.10
   D-Glucosamine 1-phosphate <-> D-Glucosamine 6-phosphate  (cytosol)
   Genes: Aliivibrio_sp._A31_bc75__testmultiplegenomes.RAST.CDS.1407

16. Stearoyl-glycerol-3-phosphate O-acyltransferase (SGAT)
   Glycerol 3-phosphate + Stearoyl-CoA (n-C18:0CoA) -> 1-octadecanoyl-sn-glycerol 3-phosphate + CoA  (cytosol)
   Genes: Aliivibrio_sp._A31_bc75__testmultiplegenomes.RAST.CDS.2011

17. Tetradecanoyl-CoA(myristoyl)-glycerol-3-phosphate O-acyltransferase (TDG3PACT)
   Glycerol 3-phosphate + Tetradecanoyl-CoA (n-C14:0CoA) <-> 1-tetradecanoyl-sn-glycerol 3-phosphate + CoA  (cytosol)
   Genes: Aliivibrio_sp._A31_bc75__testmultiplegenomes.RAST.CDS.2011

18. DTDP-4-Dehydrorhamnose 3, 5-Epimerase (TDPDRE), EC 5.1.3.13
   dTDP-4-dehydro-6-deoxy-alpha-D-glucose(2-) -> dTDP-4-dehydro-6-deoxy-L-mannose(2-)  (cytosol)

19. myristoyl-lipoteichoic acid synthesis (n=24), linked, N-acetylglucosamine substituted (TECA5S140)
   Myristoyllipoteichoic acid (n=24), linked, unsubstituted + 24 UDP-N-acetyl-alpha-D-glucosamine(2-) <-> 24 H+ + Myristoyllipoteichoic acid (n=24), linked, N-acetyl-D-glucosamine + 24 UDP  (cytosol)
   Genes: Aliivibrio_sp._A31_bc75__testmultiplegenomes.RAST.CDS.1717

20. palmitoyl-lipoteichoic acid synthesis (n=24), linked, N-acetylglucosamine substituted (TECA5S160)
   Palmitoyllipoteichoic acid (n=24), linked, unsubstituted + 24 UDP-N-acetyl-alpha-D-glucosamine(2-) <-> 24 H+ + Palmitoyllipoteichoic acid (n=24), linked, N-acetyl-D-glucosamine + 24 UDP  (cytosol)
   Genes: Aliivibrio_sp._A31_bc75__testmultiplegenomes.RAST.CDS.1717

21. stearoyl-lipoteichoic acid synthesis (n=24), linked, N-acetylglucosamine substituted (TECA5S180)
   Stearoyllipoteichoic acid (n=24), linked, unsubstituted + 24 UDP-N-acetyl-alpha-D-glucosamine(2-) <-> 24 H+ + Stearoyllipoteichoic acid (n=24), linked, N-acetyl-D-glucosamine + 24 UDP  (cytosol)
   Genes: Aliivibrio_sp._A31_bc75__testmultiplegenomes.RAST.CDS.1717

22. anteisopentadecanoyl-lipoteichoic acid synthesis (n=24), linked, N-acetylglucosamine substituted (TECA5SAI15)
   Anteisopentadecanoyllipoteichoic acid (n=24), linked, unsubstituted + 24 UDP-N-acetyl-alpha-D-glucosamine(2-) <-> Anteisopentadecanoyllipoteichoic acid (n=24), linked, N-acetyl-D-glucosamine + 24 H+ + 24 UDP  (cytosol)
   Genes: Aliivibrio_sp._A31_bc75__testmultiplegenomes.RAST.CDS.1717

23. isotetradecanoyl-lipoteichoic acid synthesis (n=24), linked, N-acetylglucosamine substituted (TECA5SI14)
   Isotetradecanoyllipoteichoic acid (n=24), linked, unsubstituted + 24 UDP-N-acetyl-alpha-D-glucosamine(2-) <-> 24 H+ + Isotetradecanoyllipoteichoic acid (n=24), linked, N-acetyl-D-glucosamine + 24 UDP  (cytosol)
   Genes: Aliivibrio_sp._A31_bc75__testmultiplegenomes.RAST.CDS.1717

24. isopentadecanoyl-lipoteichoic acid synthesis (n=24), linked, N-acetylglucosamine substituted (TECA5SI15)
   Isopentadecanoyllipoteichoic acid (n=24), linked, unsubstituted + 24 UDP-N-acetyl-alpha-D-glucosamine(2-) <-> 24 H+ + Isopentadecanoyllipoteichoic acid (n=24), linked, N-acetyl-D-glucosamine + 24 UDP  (cytosol)
   Genes: Aliivibrio_sp._A31_bc75__testmultiplegenomes.RAST.CDS.1717

25. isohexadecanoyl-lipoteichoic acid synthesis (n=24), linked, N-acetylglucosamine substituted (TECA5SI16)
   Isohexadecanoyllipoteichoic acid (n=24), linked, unsubstituted + 24 UDP-N-acetyl-alpha-D-glucosamine(2-) <-> 24 H+ + Isohexadecanoyllipoteichoic acid (n=24), linked, N-acetyl-D-glucosamine + 24 UDP  (cytosol)
   Genes: Aliivibrio_sp._A31_bc75__testmultiplegenomes.RAST.CDS.1717

26. UDP-N-acetylmuramoyl-L-alanyl-D-glutamyl-L-lysine:alanyl-D-alanine (UAAGLAA)
   D-Alanyl-D-alanine + ATP + UDP-N-acetylmuramoyl-L-alanyl-gamma-D-glutamyl-L-lysine <-> ADP + H+ + phosphate + UDP-N-acetylmuramoyl-L-alanyl-gamma-D-glutamyl-L-lysyl-D-alanyl-D-alanine  (cytosol)
   Genes: Aliivibrio_sp._A31_bc75__testmultiplegenomes.RAST.CDS.1508

27. phospho-N-acetylmuramoyl-pentapeptide-transferase (gamma-glutamate) (PAPPT2), EC 2.7.8.13
   UDP-N-acetylmuramoyl-L-alanyl-gamma-D-glutamyl-L-lysyl-D-alanyl-D-alanine + Undecaprenyl phosphate -> Undecaprenyl-diphospho-N-acetylmuramoyl-L-alanyl-gamma-D-glutamyl-L-lysyl-D-alanyl-D-alanine + UMP  (cytosol)
   Genes: Aliivibrio_sp._A31_bc75__testmultiplegenomes.RAST.CDS.1507

28. UDP-N-acetylglucosamine-N-acetylmuramyl-(pentapeptide)pyrophosphoryl-undecaprenol N-acetylglucosamine transferase (UAGPT2), EC 2.4.1.227
   Undecaprenyl-diphospho-N-acetylmuramoyl-L-alanyl-gamma-D-glutamyl-L-lysyl-D-alanyl-D-alanine + UDP-N-acetyl-alpha-D-glucosamine(2-) -> H+ + Undecaprenyl-diphospho-N-acetylmuramoyl-(N-acetylglucosamine)-L-alanyl-gamma-D-glutamyl-L-lysyl-D-alanyl-D-alanine + UDP  (cytosol)
   Genes: Aliivibrio_sp._A31_bc75__testmultiplegenomes.RAST.CDS.1504

29. glutamine synthetase (uaaGgla) (GLNSP2), EC 6.3.1.2, 6.3.5.-
   ATP + Ammonium + Undecaprenyl-diphospho-N-acetylmuramoyl-(N-acetylglucosamine)-L-alanyl-gamma-D-glutamyl-L-lysyl-D-alanyl-D-alanine -> ADP + H+ + phosphate + Undecaprenyl-diphospho-N-acetylmuramoyl-(N-acetylglucosamine)-L-alanyl-D-isoglutaminyl-L-lysyl-D-alanyl-D-alanine  (cytosol)
   Genes: Aliivibrio_sp._A31_bc75__testmultiplegenomes.RAST.CDS.1790

30. UDP-N-acetylenolpyruvoylglucosamine reductase (UAPGR), EC 1.3.1.98
   H+ + NADPH + UDP-N-acetyl-3-O-(1-carboxyvinyl)-D-glucosamine -> NADP+ + UDP-N-acetylmuramate  (cytosol)
   Genes: Aliivibrio_sp._A31_bc75__testmultiplegenomes.RAST.CDS.2025

31. UDP-N-acetylmuramoyl-L-alanine synthetase (UAMAS), EC 6.3.2.8
   L-alanine + ATP + UDP-N-acetylmuramate -> ADP + H+ + phosphate + UDP-N-acetylmuramoyl-L-alanine  (cytosol)
   Genes: Aliivibrio_sp._A31_bc75__testmultiplegenomes.RAST.CDS.1503

32. UDP-N-acetylmuramoyl-L-alanyl-D-glutamate synthetase (UAMAGS), EC 6.3.2.9
   ATP + D-Glutamate + UDP-N-acetylmuramoyl-L-alanine -> ADP + H+ + phosphate + UDP-N-acetylmuramoyl-L-alanyl-D-glutamate  (cytosol)
   Genes: Aliivibrio_sp._A31_bc75__testmultiplegenomes.RAST.CDS.1506

33. UDP-N-acetylmuramoyl-L-alanyl-D-glutamyl-meso-2,6-diaminopimelate synthetase (UAAGDS), EC 6.3.2.13
   meso-2,6-Diaminoheptanedioate + ATP + UDP-N-acetylmuramoyl-L-alanyl-D-glutamate -> ADP + H+ + phosphate + UDP-N-acetylmuramoyl-L-alanyl-D-gamma-glutamyl-meso-2,6-diaminopimelate  (cytosol)
   Genes: Aliivibrio_sp._A31_bc75__testmultiplegenomes.RAST.CDS.1509

34. UDP-N-acetylmuramoyl-L-alanyl-D-glutamyl-meso-2,6-diaminopimeloyl-D-alanyl-D-alanine synthetase (UGMDDS), EC 6.3.2.10
   D-Alanyl-D-alanine + ATP + UDP-N-acetylmuramoyl-L-alanyl-D-gamma-glutamyl-meso-2,6-diaminopimelate -> ADP + H+ + phosphate + UDP-N-acetylmuramoyl-L-alanyl-D-glutamyl-meso-2,6-diaminopimeloyl-D-alanyl-D-alanine  (cytosol)
   Genes: Aliivibrio_sp._A31_bc75__testmultiplegenomes.RAST.CDS.1508

35. phospho-N-acetylmuramoyl-pentapeptide-transferase (meso-2,6-diaminopimelate) (PAPPT3), EC 2.7.8.13
   Undecaprenyl phosphate + UDP-N-acetylmuramoyl-L-alanyl-D-glutamyl-meso-2,6-diaminopimeloyl-D-alanyl-D-alanine -> Undecaprenyl-diphospho-N-acetylmuramoyl-L-alanyl-D-glutamyl-meso-2,6-diaminopimeloyl-D-alanyl-D-alanine + UMP  (cytosol)
   Genes: Aliivibrio_sp._A31_bc75__testmultiplegenomes.RAST.CDS.1507

36. UDP-N-acetylglucosamine-N-acetylmuramyl-(pentapeptide)pyrophosphoryl-undecaprenol N-acetylglucosamine transferase (UAGPT3), EC 2.4.1.227
   UDP-N-acetyl-alpha-D-glucosamine(2-) + Undecaprenyl-diphospho-N-acetylmuramoyl-L-alanyl-D-glutamyl-meso-2,6-diaminopimeloyl-D-alanyl-D-alanine -> H+ + Undecaprenyl-diphospho-N-acetylmuramoyl-(N-acetylglucosamine)-L-ala-D-glu-meso-2,6-diaminopimeloyl-D-ala-D-ala + UDP  (cytosol)
   Genes: Aliivibrio_sp._A31_bc75__testmultiplegenomes.RAST.CDS.1504

37. glutamine synthetase (uaagmda) (GLNSP3), EC 6.3.1.2
   ATP + Ammonium + Undecaprenyl-diphospho-N-acetylmuramoyl-(N-acetylglucosamine)-L-ala-D-glu-meso-2,6-diaminopimeloyl-D-ala-D-ala -> ADP + H+ + phosphate + Undecaprenyl-diphospho-N-acetylmuramoyl-(N-acetylglucosamine)-L-alanyl-D-glutaminyl-meso-2,6-diaminopimeloyl-D-alanyl-D-alanine  (cytosol)
   Genes: Aliivibrio_sp._A31_bc75__testmultiplegenomes.RAST.CDS.1790

38. Peptidoglycan subunit synthesis (PEPGLY)
   Peptidoglycan polymer (n-1 subunits) + H+ + Undecaprenyl-diphospho-N-acetylmuramoyl-(N-acetylglucosamine)-L-ala-D-glu-meso-2,6-diaminopimeloyl-D-ala-D-ala -> Peptidoglycan polymer (n subunits) + CO2 + Undecaprenyl diphosphate  (cytosol)
   Genes: Aliivibrio_sp._A31_bc75__testmultiplegenomes.RAST.CDS.2160 or Aliivibrio_sp._A31_bc75__testmultiplegenomes.RAST.CDS.1465

39. undecaprenyl-diphosphatase (UDCPDP)
   H2O + Undecaprenyl diphosphate -> H+ + phosphate + Undecaprenyl phosphate  (cytosol)
   Genes: Aliivibrio_sp._A31_bc75__testmultiplegenomes.RAST.CDS.2216

40. UDP-N-acetylglucosamine:undecaprenylphosphate N-acetylglucosamine -1-phosphate transferase (ACGAMT)
   UDP-N-acetyl-alpha-D-glucosamine(2-) + Undecaprenyl phosphate -> UMP + Undecaprenyl diphospho N-acetyl-glucosamine  (cytosol)
   Genes: Aliivibrio_sp._A31_bc75__testmultiplegenomes.RAST.CDS.1717

41. URFGTT, EC 2.1.1.163, 2.1.1.201
   2-Octaprenyl-6-methoxy-1,4-benzoquinone + S-Adenosyl-L-methionine -> 2-Octaprenyl-3-methyl-6-methoxy-1,4-benzoquinone + S-Adenosyl-L-homocysteine + H+  (cytosol)
   Genes: Aliivibrio_sp._A31_bc75__testmultiplegenomes.RAST.CDS.1837

Genes: Aliivibrio_sp._A31_bc75__testmultiplegenomes.RAST.CDS.1717, Aliivibrio_sp._A31_bc75__testmultiplegenomes.RAST.CDS.738, Aliivibrio_sp._A31_bc75__testmultiplegenomes.RAST.CDS.1486, Aliivibrio_sp._A31_bc75__testmultiplegenomes.RAST.CDS.2130, Aliivibrio_sp._A31_bc75__testmultiplegenomes.RAST.CDS.1116, Aliivibrio_sp._A31_bc75__testmultiplegenomes.RAST.CDS.3552, Aliivibrio_sp._A31_bc75__testmultiplegenomes.RAST.CDS.1893, Aliivibrio_sp._A31_bc75__testmultiplegenomes.RAST.CDS.1790, Aliivibrio_sp._A31_bc75__testmultiplegenomes.RAST.CDS.2011, Aliivibrio_sp._A31_bc75__testmultiplegenomes.RAST.CDS.1414, Aliivibrio_sp._A31_bc75__testmultiplegenomes.RAST.CDS.1126, Aliivibrio_sp._A31_bc75__testmultiplegenomes.RAST.CDS.1507, Aliivibrio_sp._A31_bc75__testmultiplegenomes.RAST.CDS.2160, Aliivibrio_sp._A31_bc75__testmultiplegenomes.RAST.CDS.1465, Aliivibrio_sp._A31_bc75__testmultiplegenomes.RAST.CDS.1407, Aliivibrio_sp._A31_bc75__testmultiplegenomes.RAST.CDS.1509, Aliivibrio_sp._A31_bc75__testmultiplegenomes.RAST.CDS.1508, Aliivibrio_sp._A31_bc75__testmultiplegenomes.RAST.CDS.1504, Aliivibrio_sp._A31_bc75__testmultiplegenomes.RAST.CDS.1506, Aliivibrio_sp._A31_bc75__testmultiplegenomes.RAST.CDS.1503, Aliivibrio_sp._A31_bc75__testmultiplegenomes.RAST.CDS.2025, Aliivibrio_sp._A31_bc75__testmultiplegenomes.RAST.CDS.2216, Aliivibrio_sp._A31_bc75__testmultiplegenomes.RAST.CDS.1632, Aliivibrio_sp._A31_bc75__testmultiplegenomes.RAST.CDS.1837